A KEGG organism pathway
Organism: Plantibacter sp. PA-3-X8 (Prokaryotes > Bacteria > Actinomycetota > Plantibacter)
Projected from a reference pathway through KEGG orthologs, so not all of it need apply to this organism.
Only part of this genome's gene assignments is listed here. (part 2 of 2)

[Further reactions]
* Adipate semialdehyde <=> Adipate. Adipate semialdehyde + NADP+ + H2O <=> Adipate + NADPH + H+ (R05099, EC 1.2.1.4). Catalysed by NADP-dependent aldehyde dehydrogenase: EAO79_00005, EAO79_09095.
* L-Glutamate <=> L-Glutamine. 2 L-Glutamate + NADP+ <=> L-Glutamine + 2-Oxoglutarate + NADPH + H+ (R00114, EC 1.4.1.13). Catalysed by glutamate synthase (NADPH) large chain: EAO79_14015, EAO79_16955; glutamate synthase (NADPH) small chain: EAO79_14020.
* 2-Oxoglutarate <=> Succinyl-CoA. 2-Oxoglutarate + CoA + NAD+ <=> Succinyl-CoA + CO2 + NADH + H+ (R08549, EC 1.2.1.105). Catalysed by dihydrolipoyl dehydrogenase: lpdA; multifunctional 2-oxoglutarate metabolism enzyme: EAO79_16480.
* 4-Aminobutanoate <=> Succinate semialdehyde. 4-Aminobutanoate + 2-Oxoglutarate <=> Succinate semialdehyde + L-Glutamate (R01648, EC 2.6.1.19). Catalysed by 4-aminobutyrate aminotransferase / (S)-3-amino-2-methylpropionate transaminase / 5-aminovalerate transaminase: gabT, EAO79_16245.
* L-Glutamate <=> L-Glutamyl-tRNA(Glu). tRNA(Glu) + L-Glutamate + ATP <=> L-Glutamyl-tRNA(Glu) + Diphosphate + AMP (R05578, EC 6.1.1.17). Catalysed by glutamyl-tRNA synthetase: EAO79_11685.
* L-Glutamyl-tRNA(Glu) <=> (S)-4-Amino-5-oxopentanoate. L-Glutamyl-tRNA(Glu) + NADPH + H+ <=> (S)-4-Amino-5-oxopentanoate + tRNA(Glu) + NADP+ (R04109, EC 1.2.1.70). Catalysed by glutamyl-tRNA reductase: EAO79_02440.
* (S)-4-Amino-5-oxopentanoate <=> 5-Aminolevulinate. 5-Aminolevulinate <=> (S)-4-Amino-5-oxopentanoate (R02272, EC 5.4.3.8). Catalysed by glutamate-1-semialdehyde 2,1-aminomutase: EAO79_02380, EAO79_17960.
* 5-Aminolevulinate <=> Porphobilinogen. 2 5-Aminolevulinate <=> Porphobilinogen + 2 H2O (R00036, EC 4.2.1.24). Catalysed by porphobilinogen synthase: hemB (EAO79_02385).
* Porphobilinogen <=> Hydroxymethylbilane. 4 Porphobilinogen + H2O <=> Hydroxymethylbilane + 4 Ammonia (R00084, EC 2.5.1.61). Catalysed by hydroxymethylbilane synthase: EAO79_02395.
* Hydroxymethylbilane <=> Uroporphyrinogen III. Hydroxymethylbilane <=> Uroporphyrinogen III + H2O (R03165, EC 4.2.1.75). Catalysed by uroporphyrinogen-III synthase: EAO79_02390, EAO79_11925.
* Uroporphyrinogen III <=> Precorrin 2. 2 S-Adenosyl-L-methionine + Uroporphyrinogen III <=> 2 S-Adenosyl-L-homocysteine + Precorrin 2 (R03194, EC 2.1.1.107). Catalysed by uroporphyrin-III C-methyltransferase: cobA (EAO79_11930).
* Isocitrate <=> Glyoxylate. Isocitrate <=> Succinate + Glyoxylate (R00479, EC 4.1.3.1). Catalysed by isocitrate/methylisocitrate lyase: aceA.
* 3-Phospho-D-glycerate <=> 3-Phosphonooxypyruvate. 3-Phospho-D-glycerate + NAD+ <=> 3-Phosphonooxypyruvate + NADH + H+ (R01513, EC 1.1.1.95). Catalysed by D-3-phosphoglycerate dehydrogenase / 2-oxoglutarate reductase: EAO79_11645.
* D-Fructose 6-phosphate <=> D-Erythrose 4-phosphate. D-Fructose 6-phosphate + Orthophosphate <=> Acetyl phosphate + D-Erythrose 4-phosphate + H2O (R00761, EC 4.1.2.22). Catalysed by xylulose-5-phosphate/fructose-6-phosphate phosphoketolase: EAO79_13680.
* D-Fructose 6-phosphate <=> D-Fructose 1,6-bisphosphate. Diphosphate + D-Fructose 6-phosphate <=> Orthophosphate + D-Fructose 1,6-bisphosphate (R00764, EC 2.7.1.90). Catalysed by ATP-dependent phosphofructokinase / diphosphate-dependent phosphofructokinase: EAO79_15765.
* D-Ribose 5-phosphate <=> 5-Phospho-alpha-D-ribose 1-diphosphate. ATP + D-Ribose 5-phosphate <=> AMP + 5-Phospho-alpha-D-ribose 1-diphosphate (R01049, EC 2.7.6.1). Catalysed by ribose-phosphate pyrophosphokinase: EAO79_10645.
* L-Serine <=> O-Acetyl-L-serine. L-Serine + Acetyl-CoA <=> O-Acetyl-L-serine + CoA (R00586, EC 2.3.1.30). Catalysed by serine O-acetyltransferase: cysE (EAO79_16175).
* Hydrogen sulfide + O-Acetyl-L-serine <=> Acetate + L-Cysteine. O-Acetyl-L-serine + Hydrogen sulfide <=> L-Cysteine + Acetate (R00897, EC 2.5.1.47). Catalysed by cysteine synthase: cysK (EAO79_16170).
* L-Serine <=> 5,10-Methylenetetrahydromethanopterin. L-Serine + 5,6,7,8-Tetrahydromethanopterin <=> 5,10-Methylenetetrahydromethanopterin + Glycine + H2O (R09099, EC 2.1.2.1). Catalysed by glycine hydroxymethyltransferase: EAO79_09845.
* 2-Phospho-D-glycerate <=> 3-Phospho-D-glycerate (R01518, EC 5.4.2.11). Catalysed by 2,3-bisphosphoglycerate-dependent phosphoglycerate mutase: EAO79_10005.
* alpha-D-Glucose 6-phosphate <=> beta-D-Fructose 6-phosphate (R02740, EC 5.3.1.9). Catalysed by glucose-6-phosphate isomerase: EAO79_14155.
* Phenol <=> Catechol. Phenol + Oxygen + NADPH + H+ <=> Catechol + NADP+ + H2O (R00815, EC 1.14.13.7). Catalysed by phenol 2-monooxygenase (NADPH): EAO79_05265.
* 2,3-Dihydroxytoluene <=> 2-Hydroxy-6-keto-2,4-heptadienoate. 2,3-Dihydroxytoluene + Oxygen <=> 2-Hydroxy-6-keto-2,4-heptadienoate (R04089, EC 1.13.11.2). Catalysed by catechol 2,3-dioxygenase: EAO79_06970.
* Formaldehyde <=> Formate. Formaldehyde + NAD+ + H2O <=> Formate + NADH + H+ (R00604, EC 1.2.1.46). Catalysed by glutathione-independent formaldehyde dehydrogenase: fdhA (EAO79_01520).
* 3-Cresol <=> 2,3-Dihydroxytoluene. 3-Cresol + Oxygen + NADPH + H+ <=> 2,3-Dihydroxytoluene + NADP+ + H2O (R03566, EC 1.14.13.7). Catalysed by phenol 2-monooxygenase (NADPH): EAO79_05265.
* D-Gluconic acid <=> 6-Phospho-D-gluconate. ATP + D-Gluconic acid <=> ADP + 6-Phospho-D-gluconate (R01737, EC 2.7.1.12). Catalysed by gluconokinase: EAO79_10655.
* L-Aspartate 4-semialdehyde <=> (2S,4S)-4-Hydroxy-2,3,4,5-tetrahydrodipicolinate. L-Aspartate 4-semialdehyde + Pyruvate <=> (2S,4S)-4-Hydroxy-2,3,4,5-tetrahydrodipicolinate + H2O (R10147, EC 4.3.3.7). Catalysed by 4-hydroxy-tetrahydrodipicolinate synthase: EAO79_15500.
* 3-Oxopimeloyl-CoA <=> Glutaryl-CoA. 3-Oxopimeloyl-CoA + CoA <=> Glutaryl-CoA + Acetyl-CoA (R05586, EC 2.3.1.16). Catalysed by acetyl-CoA acyltransferase: EAO79_02330, EAO79_13575.
* Ammonia <=> L-Glutamine. ATP + L-Glutamate + Ammonia <=> ADP + Orthophosphate + L-Glutamine (R00253, EC 6.3.1.2). Catalysed by glutamine synthetase: glnT (EAO79_05185), EAO79_07735, EAO79_13430, glnA (EAO79_13440).
* Acrylic acid <=> Acrylamide. Acrylic acid + Ammonia <=> Acrylamide + H2O (R05551, EC 3.5.1.4). Catalysed by amidase: EAO79_16350.
* O-Succinyl-L-homoserine + Hydrogen sulfide <=> L-Homocysteine + Succinate (R01288, EC 2.5.1.48). Catalysed by cystathionine gamma-synthase: EAO79_00075.
* Hydrogen sulfide <=> Polysulfide. n Hydrogen sulfide + n Quinone <=> Polysulfide + n Hydroquinone (R10152, EC 1.8.5.4). Catalysed by sulfide:quinone oxidoreductase: EAO79_02045.
* Thiosulfate <=> Sulfite. Thiosulfate + Cyanide ion <=> Sulfite + Thiocyanate (R01931, EC 2.8.1.1). Catalysed by thiosulfate/3-mercaptopyruvate sulfurtransferase: EAO79_10415, EAO79_10485, EAO79_13600.
* D-Glucose 1-phosphate <=> UDP-glucose. UTP + D-Glucose 1-phosphate <=> Diphosphate + UDP-glucose (R00289, EC 2.7.7.9). Catalysed by UTP--glucose-1-phosphate uridylyltransferase: galU (EAO79_10270).
* UDP-glucose <=> UDP-glucuronate. UDP-glucose + H2O + 2 NAD+ <=> UDP-glucuronate + 2 NADH + 2 H+ (R00286, EC 1.1.1.22). Catalysed by UDPglucose 6-dehydrogenase: EAO79_18315.
* O-Phospho-L-serine <=> L-Serine. O-Phospho-L-serine + H2O <=> L-Serine + Orthophosphate (R00582, EC 3.1.3.3). Catalysed by phosphoserine phosphatase: serB (EAO79_14240).
* Ethanol <=> Acetaldehyde. Ethanol + NADP+ <=> Acetaldehyde + NADPH + H+ (R00746, EC 1.1.1.2). Catalysed by alcohol dehydrogenase (NADP+): EAO79_05260, EAO79_14850.
* Ethanol <=> Acetaldehyde. Ethanol + NAD+ <=> Acetaldehyde + NADH + H+ (R00754, EC 1.1.1.1). Catalysed by alcohol dehydrogenase, propanol-preferring: EAO79_05180, EAO79_07755.
* D-Fructose 1-phosphate <=> Glycerone phosphate. D-Fructose 1-phosphate <=> Glycerone phosphate + D-Glyceraldehyde (R02568, EC 4.1.2.13). Catalysed by fructose-bisphosphate aldolase, class II: EAO79_01730, EAO79_10925, EAO79_17340.
* D-Glucose 1-phosphate <=> alpha-D-Glucose. D-Glucose 1-phosphate + H2O <=> alpha-D-Glucose + Orthophosphate (R00947, EC 3.1.3.10). Catalysed by glucose-1-phosphatase: EAO79_06170, EAO79_16160.
* alpha-D-Glucose <=> beta-D-Glucose (R01602, EC 5.1.3.3). Catalysed by aldose 1-epimerase: EAO79_10325, EAO79_13370.
* D-Glucono-1,5-lactone <=> D-Gluconic acid. D-Glucono-1,5-lactone + H2O <=> D-Gluconic acid (R01519, EC 3.1.1.17). Catalysed by gluconolactonase: EAO79_02040.
* beta-D-Glucose <=> beta-D-Glucose 6-phosphate. ATP + beta-D-Glucose <=> ADP + beta-D-Glucose 6-phosphate (R01600, EC 2.7.1.2). Catalysed by glucokinase: EAO79_06475, EAO79_12915; glucokinase: EAO79_01720, EAO79_09745, EAO79_14655.
* beta-D-Glucose <=> beta-D-Glucose 6-phosphate. Polyphosphate + beta-D-Glucose <=> Polyphosphate + beta-D-Glucose 6-phosphate (R02187, EC 2.7.1.63). Catalysed by polyphosphate glucokinase: EAO79_13410.
* alpha-D-Glucose <=> alpha-D-Glucose 6-phosphate. ATP + alpha-D-Glucose <=> ADP + alpha-D-Glucose 6-phosphate (R01786, EC 2.7.1.2). Catalysed by glucokinase: EAO79_06475, EAO79_12915; glucokinase: EAO79_01720, EAO79_09745, EAO79_14655.
* alpha-D-Glucose <=> alpha-D-Glucose 6-phosphate. Polyphosphate + alpha-D-Glucose <=> Polyphosphate + alpha-D-Glucose 6-phosphate (R02189, EC 2.7.1.63). Catalysed by polyphosphate glucokinase: EAO79_13410.
* D-Glucose 1-phosphate <=> alpha-D-Glucose 6-phosphate (R00959, EC 5.4.2.2). Catalysed by phosphoglucomutase: EAO79_01905.
* 2,4,6/3,5-Pentahydroxycyclohexanone <=> 3D-3,5/4-Trihydroxycyclohexane-1,2-dione. 2,4,6/3,5-Pentahydroxycyclohexanone <=> 3D-3,5/4-Trihydroxycyclohexane-1,2-dione + H2O (R02782, EC 4.2.1.44). Catalysed by inosose dehydratase: EAO79_04420.
* D-Glucuronate <=> D-Fructuronate (R01482, EC 5.3.1.12). Catalysed by glucuronate isomerase: EAO79_04435.
* Pyridoxine <=> Pyridoxal. Pyridoxine + NADP+ <=> Pyridoxal + NADPH + H+ (R01708, EC 1.1.1.65). Catalysed by pyridoxine 4-dehydrogenase: EAO79_04235.
* L-Homoserine <=> O-Phospho-L-homoserine. ATP + L-Homoserine <=> ADP + O-Phospho-L-homoserine (R01771, EC 2.7.1.39). Catalysed by homoserine kinase: EAO79_16195.
* O-Phospho-L-homoserine <=> L-Threonine. O-Phospho-L-homoserine + H2O <=> L-Threonine + Orthophosphate (R01466, EC 4.2.3.1). Catalysed by threonine synthase: EAO79_07605.
* L-Threonine <=> Glycine. L-Threonine <=> Glycine + Acetaldehyde (R00751, EC 4.1.2.48). Catalysed by threonine aldolase: EAO79_07610.
* L-Homoserine <=> L-Aspartate 4-semialdehyde. L-Homoserine + NAD+ <=> L-Aspartate 4-semialdehyde + NADH + H+ (R01773, EC 1.1.1.3). Catalysed by homoserine dehydrogenase: EAO79_16200.
* L-Homoserine <=> L-Aspartate 4-semialdehyde. L-Homoserine + NADP+ <=> L-Aspartate 4-semialdehyde + NADPH + H+ (R01775, EC 1.1.1.3). Catalysed by homoserine dehydrogenase: EAO79_16200.
* L-Homoserine <=> O-Succinyl-L-homoserine. Succinyl-CoA + L-Homoserine <=> CoA + O-Succinyl-L-homoserine (R01777, EC 2.3.1.46). Catalysed by homoserine O-acetyltransferase/O-succinyltransferase: EAO79_05190, EAO79_16390.
* L-Rhamnose <=> L-Rhamnulose (R02437, EC 5.3.1.14). Catalysed by L-rhamnose isomerase / sugar isomerase: rhaI (EAO79_02180).
* L-Rhamnulose <=> L-Rhamnulose 1-phosphate. ATP + L-Rhamnulose <=> ADP + L-Rhamnulose 1-phosphate (R03014, EC 2.7.1.5). Catalysed by rhamnulokinase: EAO79_02205, EAO79_17315.
* (S)-Lactate <=> Pyruvate. (S)-Lactate + NAD+ <=> Pyruvate + NADH + H+ (R00703, EC 1.1.1.27). Catalysed by L-lactate dehydrogenase: EAO79_02345.
* 2,4-Diketo-3-deoxy-L-fuconate <=> (S)-Lactate. 2,4-Diketo-3-deoxy-L-fuconate + H2O <=> (S)-Lactate + Pyruvate (R10691, EC 3.7.1.26). Catalysed by 2,4-didehydro-3-deoxy-L-rhamnonate hydrolase: EAO79_07370.
* D-Mannonate <=> D-Fructuronate. D-Mannonate + NAD+ <=> D-Fructuronate + NADH + H+ (R02454, EC 1.1.1.57). Catalysed by fructuronate reductase: EAO79_03895, EAO79_04440.
* epsilon-Caprolactone <=> 6-Hydroxyhexanoic acid. epsilon-Caprolactone + H2O <=> 6-Hydroxyhexanoic acid (R03751, EC 3.1.1.17). Catalysed by gluconolactonase: EAO79_02040.
* N-Succinyl-LL-2,6-diaminoheptanedioate <=> LL-2,6-Diaminoheptanedioate. N-Succinyl-LL-2,6-diaminoheptanedioate + H2O <=> Succinate + LL-2,6-Diaminoheptanedioate (R02734, EC 3.5.1.18). Catalysed by succinyl-diaminopimelate desuccinylase: EAO79_11140.
* LL-2,6-Diaminoheptanedioate <=> meso-2,6-Diaminoheptanedioate (R02735, EC 5.1.1.7). Catalysed by diaminopimelate epimerase: EAO79_15425.
* meso-2,6-Diaminoheptanedioate <=> L-Lysine. meso-2,6-Diaminoheptanedioate <=> L-Lysine + CO2 (R00451, EC 4.1.1.20). Catalysed by diaminopimelate decarboxylase: lysA (EAO79_16205).
* D-Fructose <=> D-Fructose 1-phosphate. Protein N(pi)-phospho-L-histidine + D-Fructose <=> Protein histidine + D-Fructose 1-phosphate (R03232, EC 2.7.1.202). Catalysed by fructose PTS system EIIBC or EIIC component: EAO79_18425.
* 2-Carboxy-2,5-dihydro-5-oxofuran-2-acetate <=> 2-Oxo-2,3-dihydrofuran-5-acetate. 2-Carboxy-2,5-dihydro-5-oxofuran-2-acetate <=> 2-Oxo-2,3-dihydrofuran-5-acetate + CO2 (R03470, EC 4.1.1.44). Catalysed by 4-carboxymuconolactone decarboxylase: EAO79_06610.
* D-Allose 6-phosphate <=> D-Allulose 6-phosphate (R09030, EC 5.3.1.6). Catalysed by ribose 5-phosphate isomerase B: EAO79_00925, EAO79_04810, EAO79_12415.
* 3-Hydroxy-3-(4-methylpent-3-en-1-yl)glutaryl-CoA <=> 7-Methyl-3-oxo-6-octenoyl-CoA. 3-Hydroxy-3-(4-methylpent-3-en-1-yl)glutaryl-CoA <=> 7-Methyl-3-oxo-6-octenoyl-CoA + Acetate (R08090, EC 4.1.3.4). Catalysed by hydroxymethylglutaryl-CoA lyase: EAO79_14975.
* 7-Methyl-3-oxo-6-octenoyl-CoA <=> 5-Methylhex-4-enoyl-CoA + Acetyl-CoA. 7-Methyl-3-oxo-6-octenoyl-CoA + CoA <=> 5-Methylhex-4-enoyl-CoA + Acetyl-CoA (R08091, EC 2.3.1.16). Catalysed by acetyl-CoA acyltransferase: EAO79_02330, EAO79_13575.
* 5-Methyl-3-oxo-4-hexenoyl-CoA <=> 3-Methylcrotonyl-CoA. 5-Methyl-3-oxo-4-hexenoyl-CoA + CoA <=> 3-Methylcrotonyl-CoA + Acetyl-CoA (R08095, EC 2.3.1.16). Catalysed by acetyl-CoA acyltransferase: EAO79_02330, EAO79_13575.
* O-Phospho-L-serine <=> 3-Phosphonooxypyruvate. O-Phospho-L-serine + 2-Oxoglutarate <=> 3-Phosphonooxypyruvate + L-Glutamate (R04173, EC 2.6.1.52). Catalysed by phosphoserine aminotransferase: EAO79_10175.
* 2,3,4,5-Tetrahydrodipicolinate <=> (2S,4S)-4-Hydroxy-2,3,4,5-tetrahydrodipicolinate. 2,3,4,5-Tetrahydrodipicolinate + NAD+ + H2O <=> (2S,4S)-4-Hydroxy-2,3,4,5-tetrahydrodipicolinate + NADH + H+ (R04198, EC 1.17.1.8). Catalysed by 4-hydroxy-tetrahydrodipicolinate reductase: EAO79_15530.
* 2,3,4,5-Tetrahydrodipicolinate <=> (2S,4S)-4-Hydroxy-2,3,4,5-tetrahydrodipicolinate. 2,3,4,5-Tetrahydrodipicolinate + NADP+ + H2O <=> (2S,4S)-4-Hydroxy-2,3,4,5-tetrahydrodipicolinate + NADPH + H+ (R04199, EC 1.17.1.8). Catalysed by 4-hydroxy-tetrahydrodipicolinate reductase: EAO79_15530.
* Protoanemonin <=> cis-Acetylacrylate. Protoanemonin + H2O <=> cis-Acetylacrylate (R05510, EC 3.1.1.45). Catalysed by carboxymethylenebutenolidase: EAO79_04680.
* 2,3,4,5-Tetrahydrodipicolinate <=> N-Succinyl-2-L-amino-6-oxoheptanedioate. Succinyl-CoA + 2,3,4,5-Tetrahydrodipicolinate + H2O <=> CoA + N-Succinyl-2-L-amino-6-oxoheptanedioate (R04365, EC 2.3.1.117). Catalysed by 2,3,4,5-tetrahydropyridine-2,6-dicarboxylate N-succinyltransferase: dapD (EAO79_11135).
* N-Succinyl-LL-2,6-diaminoheptanedioate <=> N-Succinyl-2-L-amino-6-oxoheptanedioate. N-Succinyl-LL-2,6-diaminoheptanedioate + 2-Oxoglutarate <=> N-Succinyl-2-L-amino-6-oxoheptanedioate + L-Glutamate (R04475, EC 2.6.1.17). Catalysed by acetylornithine/N-succinyldiaminopimelate aminotransferase: EAO79_15255; N-succinyldiaminopimelate aminotransferase: EAO79_11295.
* cis-4-Carboxymethylenebut-2-en-4-olide <=> 2-Maleylacetate. cis-4-Carboxymethylenebut-2-en-4-olide + H2O <=> 2-Maleylacetate (R03893, EC 3.1.1.45). Catalysed by carboxymethylenebutenolidase: EAO79_04680.
* 3-Sulfocatechol <=> 2-Hydroxymuconate. 3-Sulfocatechol + Oxygen + H2O <=> 2-Hydroxymuconate + Sulfite (R07795, EC 1.13.11.2). Catalysed by catechol 2,3-dioxygenase: EAO79_06970.
* Chloroacetaldehyde <=> Chloroacetic acid. Chloroacetaldehyde + NAD+ + H2O <=> Chloroacetic acid + NADH + H+ (R05286, EC 1.2.1.3). Catalysed by aldehyde dehydrogenase (NAD+): EAO79_10695, EAO79_15825.
* trans-3-Chloro-2-propene-1-ol <=> trans-3-Chloroallyl aldehyde. trans-3-Chloro-2-propene-1-ol + NAD+ <=> trans-3-Chloroallyl aldehyde + NADH + H+ (R05233, EC 1.1.1.1). Catalysed by alcohol dehydrogenase, propanol-preferring: EAO79_05180, EAO79_07755.
* trans-3-Chloroallyl aldehyde <=> trans-3-Chloroacrylic acid. trans-3-Chloroallyl aldehyde + H2O <=> trans-3-Chloroacrylic acid + 2 H+ (R05237, EC 1.2.1.3). Catalysed by aldehyde dehydrogenase (NAD+): EAO79_10695, EAO79_15825.
* cis-3-Chloro-2-propene-1-ol <=> cis-3-Chloroallyl aldehyde. cis-3-Chloro-2-propene-1-ol + NAD+ <=> cis-3-Chloroallyl aldehyde + NADH + H+ (R05234, EC 1.1.1.1). Catalysed by alcohol dehydrogenase, propanol-preferring: EAO79_05180, EAO79_07755.
* cis-3-Chloroallyl aldehyde <=> cis-3-Chloroacrylic acid. cis-3-Chloroallyl aldehyde + H2O <=> cis-3-Chloroacrylic acid + 2 H+ (R05238, EC 1.2.1.3). Catalysed by aldehyde dehydrogenase (NAD+): EAO79_10695, EAO79_15825.
* 3-Vinylcatechol <=> 2-Hydroxy-6-oxoocta-2,4,7-trienoate. 3-Vinylcatechol + Oxygen <=> 2-Hydroxy-6-oxoocta-2,4,7-trienoate (R05404, EC 1.13.11.2). Catalysed by catechol 2,3-dioxygenase: EAO79_06970.
* Benzoylacetyl-CoA <=> Benzoyl-CoA. Benzoylacetyl-CoA + CoA <=> Benzoyl-CoA + Acetyl-CoA (R05506, EC 2.3.1.16). Catalysed by acetyl-CoA acyltransferase: EAO79_02330, EAO79_13575.
* 4-Chlorocatechol <=> 5-Chloro-2-hydroxymuconic semialdehyde. 4-Chlorocatechol + Oxygen <=> 5-Chloro-2-hydroxymuconic semialdehyde (R05406, EC 1.13.11.2). Catalysed by catechol 2,3-dioxygenase: EAO79_06970.
* cis-2-Chloro-4-carboxymethylenebut-2-en-1,4-olide <=> 2-Chloromaleylacetate. cis-2-Chloro-4-carboxymethylenebut-2-en-1,4-olide + H2O <=> 2-Chloromaleylacetate (R05511, EC 3.1.1.45). Catalysed by carboxymethylenebutenolidase: EAO79_04680.
* trans-4-Carboxymethylenebut-2-en-4-olide <=> 2-Maleylacetate. trans-4-Carboxymethylenebut-2-en-4-olide + H2O <=> 2-Maleylacetate (R06838, EC 3.1.1.45). Catalysed by carboxymethylenebutenolidase: EAO79_04680.
* D-Mannonate <=> 2-Dehydro-3-deoxy-D-gluconate. D-Mannonate <=> 2-Dehydro-3-deoxy-D-gluconate + H2O (R05606, EC 4.2.1.8). Catalysed by mannonate dehydratase: EAO79_03910, EAO79_04445.
* 2,5-Dichloro-carboxymethylenebut-2-en-4-olide <=> 2,5-Dichloro-4-oxohex-2-enedioate. 2,5-Dichloro-carboxymethylenebut-2-en-4-olide + H2O <=> 2,5-Dichloro-4-oxohex-2-enedioate (R06835, EC 3.1.1.45). Catalysed by carboxymethylenebutenolidase: EAO79_04680.
* 1-Hydroxymethylnaphthalene <=> 1-Naphthaldehyde. 1-Hydroxymethylnaphthalene + NAD+ <=> 1-Naphthaldehyde + NADH + H+ (R06917, EC 1.1.1.1). Catalysed by alcohol dehydrogenase, propanol-preferring: EAO79_05180, EAO79_07755.
* (2-Naphthyl)methanol <=> 2-Naphthaldehyde. (2-Naphthyl)methanol + NAD+ <=> 2-Naphthaldehyde + NADH + H+ (R06927, EC 1.1.1.1). Catalysed by alcohol dehydrogenase, propanol-preferring: EAO79_05180, EAO79_07755.
* 2-Phenylacetamide <=> Phenylacetic acid. 2-Phenylacetamide + H2O <=> Phenylacetic acid + Ammonia (R02540, EC 3.5.1.4). Catalysed by amidase: EAO79_16350.
* Benzamide <=> Benzoate. Benzamide + H2O <=> Benzoate + Ammonia (R05590, EC 3.5.1.4). Catalysed by amidase: EAO79_16350.
* 5-Fluoromuconolactone <=> 2-Maleylacetate. 5-Fluoromuconolactone + H2O <=> 2-Maleylacetate + Hydrofluoric acid (R08120, EC 3.1.1.45). Catalysed by carboxymethylenebutenolidase: EAO79_04680.
* 4-Fluoromuconolactone <=> 2-Maleylacetate. 4-Fluoromuconolactone + H2O <=> 2-Maleylacetate + Hydrofluoric acid (R08121, EC 3.1.1.45). Catalysed by carboxymethylenebutenolidase: EAO79_04680.
* L-Fucose <=> L-Fucono-1,5-lactone. L-Fucose + NAD+ <=> L-Fucono-1,5-lactone + NADH + H+ (R08926, EC 1.1.1.122). Catalysed by D-threo-aldose 1-dehydrogenase: EAO79_06435, EAO79_07380.
* L-Fucono-1,5-lactone <=> L-Fuconate. L-Fucono-1,5-lactone + H2O <=> L-Fuconate (R10689, EC 3.1.1.120). Catalysed by L-fucono-1,5-lactonase: EAO79_07385.
* L-Fuconate <=> 2-Dehydro-3-deoxy-L-fuconate. L-Fuconate <=> 2-Dehydro-3-deoxy-L-fuconate + H2O (R03688, EC 4.2.1.68). Catalysed by L-fuconate dehydratase: EAO79_07375.
* 2,3,5-Trichlorodienelactone <=> 2,3,5-Trichloromaleylacetate. 2,3,5-Trichlorodienelactone + H2O <=> 2,3,5-Trichloromaleylacetate (R09136, EC 3.1.1.45). Catalysed by carboxymethylenebutenolidase: EAO79_04680.
* 3-Chloro-2-methyldienelactone <=> 3-Chloro-2-methylmaleylacetate. 3-Chloro-2-methyldienelactone + H2O <=> 3-Chloro-2-methylmaleylacetate (R09220, EC 3.1.1.45). Catalysed by carboxymethylenebutenolidase: EAO79_04680.
* 2-Chloro-5-methyl-cis-dienelactone <=> 2-Chloro-5-methylmaleylacetate. 2-Chloro-5-methyl-cis-dienelactone + H2O <=> 2-Chloro-5-methylmaleylacetate (R09222, EC 3.1.1.45). Catalysed by carboxymethylenebutenolidase: EAO79_04680.
* Methanesulfonic acid <=> Sulfite. Methanesulfonic acid + Reduced FMN + Oxygen <=> FMN + Sulfite + H2O + Formaldehyde (R10206, EC 1.14.14.34, 1.14.14.5). Catalysed by FMN reductase: EAO79_15660.
* 2-Aminoethylphosphonate <=> Phosphonoacetaldehyde. 2-Aminoethylphosphonate + Oxygen + H2O <=> Phosphonoacetaldehyde + Ammonia + Hydrogen peroxide (R13389, EC 1.5.3.27). Catalysed by 2-(methylaminoethyl)phosphonate oxidase: EAO79_08155.
* 3,24-Dioxocholest-4-en-26-oyl-CoA <=> 3-Oxochol-4-en-24-oyl-CoA. 3,24-Dioxocholest-4-en-26-oyl-CoA + CoA <=> 3-Oxochol-4-en-24-oyl-CoA + Propanoyl-CoA (R13467, EC 2.3.1.16). Catalysed by acetyl-CoA acyltransferase: EAO79_02330, EAO79_13575.
* 3,22-Dioxochol-4-en-24-oyl-CoA <=> 3-Oxopregnene-20-carboxyl-CoA. 3,22-Dioxochol-4-en-24-oyl-CoA + CoA <=> 3-Oxopregnene-20-carboxyl-CoA + Acetyl-CoA (R13471, EC 2.3.1.16). Catalysed by acetyl-CoA acyltransferase: EAO79_02330, EAO79_13575.
* 3-[(3aS,4S,5R,7aS)-5-Hydroxy-7a-methyl-1-oxooctahydro-1H-inden-4-yl]-3-oxopropanoyl-CoA <=> (3aS,4S,5R,7aS)-5-Hydroxy-7a-methyl-1-oxooctahydro-1H-indene-4-carboxyl-CoA + Acetyl-CoA. 3-[(3aS,4S,5R,7aS)-5-Hydroxy-7a-methyl-1-oxooctahydro-1H-inden-4-yl]-3-oxopropanoyl-CoA + CoA <=> (3aS,4S,5R,7aS)-5-Hydroxy-7a-methyl-1-oxooctahydro-1H-indene-4-carboxyl-CoA + Acetyl-CoA (R13479, EC 2.3.1.16). Catalysed by acetyl-CoA acyltransferase: EAO79_02330, EAO79_13575.
* 9-Carboxy-6-methyl-3,7-dioxononanoyl-CoA <=> 7-Carboxy-4-methyl-5-oxoheptanoyl-CoA. 9-Carboxy-6-methyl-3,7-dioxononanoyl-CoA + CoA <=> 7-Carboxy-4-methyl-5-oxoheptanoyl-CoA + Acetyl-CoA (R13483, EC 2.3.1.16). Catalysed by acetyl-CoA acyltransferase: EAO79_02330, EAO79_13575.

[Other genes on the map]
* EAO79_07390: transport protein RbsD/FucU [K02431; EC 5.1.3.29]

This pathway is Microbial metabolism in diverse environments - Plantibacter sp. PA-3-X8.
KEGG pathway plap01120

[Modules complete in this genome]
* Formaldehyde assimilation, ribulose monophosphate pathway (M00345)
* Pentose phosphate pathway (Pentose phosphate cycle) (M00004)
* Pentose phosphate pathway, oxidative phase, glucose-6P => ribulose-5P (M00006)
* Pentose phosphate pathway, non-oxidative phase, fructose-6P => ribose-5P (M00007)
* Phosphate acetyltransferase-acetate kinase pathway, acetyl-CoA => acetate (M00579)
* Methylcitrate cycle (M00982)

[Related pathways]
* Glycolysis / Gluconeogenesis; Citrate cycle (TCA cycle); Pentose phosphate pathway; Fructose and mannose metabolism; Ascorbate and aldarate metabolism; Purine metabolism; Glycine, serine and threonine metabolism; Lysine biosynthesis; Lysine degradation; Tyrosine metabolism; Phenylalanine metabolism; Chlorocyclohexane and chlorobenzene degradation; Benzoate degradation; Fluorobenzoate degradation; Inositol phosphate metabolism; Pyruvate metabolism; Xylene degradation; Toluene degradation; Chloroalkane and chloroalkene degradation; Naphthalene degradation; Aminobenzoate degradation; Glyoxylate and dicarboxylate metabolism; Nitrotoluene degradation; Styrene degradation; Methane metabolism; Carbon fixation by Calvin cycle; Other carbon fixation pathways; Vitamin B6 metabolism; Nicotinate and nicotinamide metabolism; Pinene, camphor and geraniol degradation; Nitrogen metabolism; Sulfur metabolism; Caprolactam degradation
